Purine synthesis in Staphylococcus aureus subsp aureus 122051
Subsystem of AGORA2 Staphylococcus aureus subsp aureus 122051, a genome-scale metabolic model of Staphylococcus aureus subsp aureus 122051, version 2.01. It holds 11 reactions and 12 genes.

1. adenylsuccinate lyase, EC 4.3.2.2
   N6-(1,2-Dicarboxyethyl)-AMP <-> AMP + Fumarate  (cytosol)
   Genes: S122051_RS09575
   Rhea 16856; KEGG R01083; MetaNetX MNXR95493

2. adenylosuccinate lyase, EC 4.3.2.2
   (S)-2-[5-Amino-1-(5-phospho-D-ribosyl)imidazole-4-carboxamido]succinate <-> 5-Amino-1-(5-Phospho-D-ribosyl)imidazole-4-carboxamide + Fumarate  (cytosol)
   Genes: S122051_RS09575
   MetaNetX MNXR95494

3. Phosphoribosylaminoimidazolecarboxamide Formyltransferase, EC 2.1.2.3
   10-Formyltetrahydrofolate + 5-Amino-1-(5-Phospho-D-ribosyl)imidazole-4-carboxamide <-> 5-Formamido-1-(5-phospho-D-ribosyl)imidazole-4-carboxamide + 5,6,7,8-Tetrahydrofolate  (cytosol)
   Genes: 1137131.3.2046_12.peg
   Rhea 22195; KEGG R04560; MetaNetX MNXR95639

4. IMP Cyclohydrolase, EC 2.1.2.3, 3.5.4.10
   Water + IMP <-> 5-Formamido-1-(5-phospho-D-ribosyl)imidazole-4-carboxamide  (cytosol)
   Genes: 1137131.3.2046_12.peg
   Rhea 18448; KEGG R01127; MetaNetX MNXR100783

5. Glutamine Phosphoribosyldiphosphate Amidotransferase, EC 2.4.2.14
   L-glutamine + Water + 5-Phospho-alpha-D-ribose 1-diphosphate -> L-glutamate + Diphosphate + 5-Phospho-beta-D-ribosylamine  (cytosol)
   Genes: 1137131.3.2049.peg
   Rhea 14908; KEGG R01072; MetaNetX MNXR100287

6. phosphoribosylglycinamide synthetase, EC 6.3.4.13
   ATP + Glycine + 5-Phospho-beta-D-ribosylamine -> ADP + N1-(5-Phospho-D-ribosyl)glycinamide + proton + hydrogenphosphate  (cytosol)
   Genes: 1137131.3.2045.peg
   MetaNetX MNXR69784

7. phosphoribosylglycinamide formyltransferase, irreversible, EC 2.1.2.2
   10-Formyltetrahydrofolate + N1-(5-Phospho-D-ribosyl)glycinamide -> N2-Formyl-N1-(5-phospho-D-ribosyl)glycinamide + proton + 5,6,7,8-Tetrahydrofolate  (cytosol)
   Genes: 1137131.3.2047_3.peg
   MetaNetX MNXR2551

8. Phosphoribosylformylglycinamidine Synthase, EC 6.3.5.3
   ATP + N2-Formyl-N1-(5-phospho-D-ribosyl)glycinamide + L-glutamine + Water -> ADP + 2-(Formamido)-N1-(5-phospho-D-ribosyl)acetamidine + L-glutamate + proton + hydrogenphosphate  (cytosol)
   Genes: 1137131.3.2050_5.peg or 1137131.3.2051_6.peg or 1137131.3.2052_7.peg
   MetaNetX MNXR103165

9. phosphoribosylaminoimidazole synthase, EC 6.3.3.1
   ATP + 2-(Formamido)-N1-(5-phospho-D-ribosyl)acetamidine -> ADP + 5-amino-1-(5-phospho-D-ribosyl)imidazole + 2 proton + hydrogenphosphate  (cytosol)
   Genes: 1137131.3.2048_8.peg
   MetaNetX MNXR103157

10. Phosphoribosylaminoimidazole carboxylase, EC 4.1.1.21
   5-amino-1-(5-phospho-D-ribosyl)imidazole + ATP + Bicarbonate -> 5-amino-1-(5-phospho-D-ribosyl)imidazole-4-carboxylate + ADP + proton + hydrogenphosphate  (cytosol)
   Genes: 1137131.3.2054_15.peg or 1137131.3.2055_22.peg
   MetaNetX MNXR79878

11. phosphoribosylaminoimidazolesuccinocarboxamide synthase, EC 6.3.2.6
   5-amino-1-(5-phospho-D-ribosyl)imidazole-4-carboxylate + L-aspartate + ATP -> (S)-2-[5-Amino-1-(5-phospho-D-ribosyl)imidazole-4-carboxamido]succinate + ADP + proton + hydrogenphosphate  (cytosol)
   Genes: 1137131.3.2053_10.peg
   MetaNetX MNXR103158